Secondary transporters in an organism or community that the file does not name
Subsystem of GCF_964240515.1 (pascalaldo/bigg_models_data), a genome-scale metabolic model of an organism or community that the file does not name. It holds 10 reactions and 7 genes.
The model file names no subsystems; reactions are grouped by the subsystem or pathway that their identifiers have in BiGG, VMH, KEGG or MetaCyc, so a group may be only a fragment of its pathway.

1. CELBt2
   Cellobiose [extracellular space] + H+ [extracellular space] -> Cellobiose [cytosol] + H+ [cytosol]
   Genes: CLOINNGCF_964240515_06620

2. Chorismate transport inout via proton symport (CHORt2)
   Chorismate [extracellular space] + H+ [extracellular space] -> Chorismate [cytosol] + H+ [cytosol]
   MetaNetX MNXR96710

3. GALt2_3
   Beta D-Galactose [extracellular space] + H+ [extracellular space] -> Beta D-Galactose [cytosol] + H+ [cytosol]
   Genes: CLOINNGCF_964240515_06620

4. GLCAt2
   Alpha D-glucose [extracellular space] + H+ [extracellular space] -> Alpha D-glucose [cytosol] + H+ [cytosol]
   Genes: CLOINNGCF_964240515_06620

5. MALt3r
   H+ [extracellular space] + L-Malate [cytosol] -> H+ [cytosol] + L-Malate [extracellular space]
   Genes: CLOINNGCF_964240515_22585 or CLOINNGCF_964240515_22655

6. NAt6
   H+ [extracellular space] + Sodium [extracellular space] -> H+ [cytosol] + Sodium [cytosol]
   Genes: CLOINNGCF_964240515_04350

7. D sorbitol transport in via proton symport (SBTt2)
   H+ [extracellular space] + D-Sorbitol [extracellular space] -> H+ [cytosol] + D-Sorbitol [cytosol]
   Genes: CLOINNGCF_964240515_06620
   MetaNetX MNXR104291

8. XANt3
   Uracil [extracellular space] + Xanthine [extracellular space] -> Uracil [cytosol] + Xanthine [cytosol]
   Genes: CLOINNGCF_964240515_22260

9. Major Facilitator(MFS) TCDB:2.A.18.6.3 (r1143)
   L-Aspartate [extracellular space] + Sodium [extracellular space] -> L-Aspartate [cytosol] + Sodium [cytosol]
   Genes: CLOINNGCF_964240515_02925
   MetaNetX MNXR96086

10. Major Facilitator(MFS) TCDB:2.A.1.14.6 (r2136)
   Sodium [extracellular space] + Phosphate [extracellular space] -> Sodium [cytosol] + Phosphate [cytosol]
   Genes: CLOINNGCF_964240515_05725
   MetaNetX MNXR102849